Taurine and hypotaurine metabolism in Coprococcus sp. 2789STDY5608819 / [Clostridium] sp. CAG:264 (metagenomic species pangenome msp_0133)
Subsystem of Gut microbiome atlas model msp_0133, a genome-scale metabolic model of Coprococcus sp. 2789STDY5608819 / [Clostridium] sp. CAG:264 (metagenomic species pangenome msp_0133). It holds 3 reactions.
The model file names no subsystems; reactions are grouped by the subsystem or pathway that their identifiers have in BiGG, VMH, KEGG or MetaCyc, so a group may be only a fragment of its pathway.

reaction | equation | compartment | EC | gene rule | PMID
Acetyl-CoA:orthophosphate acetyltransferase | Phosphate + Acetyl-CoA + H+ <-> CoA + Acetylphosphate | cytosol | 2.3.1.8 | - | -
ATP:acetate phosphotransferase | ADP + Acetylphosphate -> ATP + Acetate + H+ | cytosol | 2.7.2.1, 2.7.2.15 | - | -
rxn01758 | H2O + NAD + 3-Sulfinoalanine -> NADH + H+ + L-Cysteate | cytosol | - | - | -